One carbon pool by folate in Streptococcus agalactiae
Subsystem of 1311.983 (emmamglass/Bacterial_Pathogens_GENRE_Database), a genome-scale metabolic model of Streptococcus agalactiae. It holds 13 reactions and 11 genes.
The model file names no subsystems; reactions are grouped by the subsystem or pathway that their identifiers have in BiGG, VMH, KEGG or MetaCyc, so a group may be only a fragment of its pathway.
Gene identifiers with a prefix, such as led:BBK82_43710, appear to be sequence matches in KEGG and can belong to other species.

reaction | equation | compartment | EC | gene rule | PMID
rxn24149_c: RXN-6321 | H+ + 5-Formyltetrahydrofolate -> H2O + 5-10-Methenyltetrahydrofolate | cytosol | 2.1.2.10 | led:BBK82_43710 | -
rxn35343_c: N2-Formyl-N1-(5-phospho-D-ribosyl)glycinamide formyltransferase | N-Formyl-GAR + 2 H+ + Tetrahydrofolate <-> GAR + H2O + 5-10-Methenyltetrahydrofolate | cytosol | 2.1.2.2 | san:gbs0027 | -
rxn35246_c: Methenyltetrahydrofolate Cyclohydrolase | H+ + 10-Formyltetrahydrofolate <-> H2O + 5-10-Methenyltetrahydrofolate | cytosol | 3.5.4.9 | sag:SAG0494 | -
rxn32777_c: Methylenetetrahydrofolate Dehydrogenase (Nadp+) | NADPH + 5-10-Methenyltetrahydrofolate <-> NADP + 5-10-Methylenetetrahydrofolate | cytosol | 1.5.1.5 | sag:SAG0494 | -
rxn32228_c: 5-Formyltetrahydrofolate Cyclo-Ligase | ATP + 5-Formyltetrahydrofolate -> ADP + Phosphate + 5-10-Methenyltetrahydrofolate | cytosol | 6.3.3.2 | sag:SAG0403 or lcn:C270_04450 or rum:CK1_06990 | -
rxn30128_c: 10-Formyltetrahydrofolate:L-methionyl-tRNA N-formyltransferase | 10-Formyltetrahydrofolate + L-Methionyl-tRNA <-> N-Formylmethionyl-tRNA + H+ + Tetrahydrofolate | cytosol | 2.1.2.9 | ean:Eab7_1776 or sag:SAG0316 or eat:EAT1b_2867 | -
rxn31923_c: Formate--Tetrahydrofolate Ligase | ATP + Formate + Tetrahydrofolate <-> ADP + Phosphate + 10-Formyltetrahydrofolate | cytosol | 6.3.4.3 | sagm:BSA_11280 | -
rxn12649_c: 5,6,7,8-Tetrahydrofolate:Nadp+ Oxidoreductase | Folate + 2 NADPH + 2 H+ <-> 2 NADP + Tetrahydrofolate | cytosol | 1.5.1.3 | sag:SAG1314 | -
rxn30104_c: 5,6,7,8-tetrahydrofolate:NADP+ oxidoreductase | NADP + Tetrahydrofolate <-> NADPH + H+ + Dihydrofolate | cytosol | 1.5.1.3 | sag:SAG1314 | -
rxn01601_c: Dihydrofolate:NAD+ oxidoreductase | NAD + Dihydrofolate <-> NADH + H+ + Folate | cytosol | 1.5.1.3 | sag:SAG1314 | -
rxn14120_c: 5,6,7,8-Tetrahydrofolate:NAD+ oxidoreductase | 2 NAD + Tetrahydrofolate <-> 2 NADH + 2 H+ + Folate | cytosol | 1.5.1.3 | sag:SAG1314 | -
rxn01602_c: Dihydrofolate:NADP+ oxidoreductase | NADP + Dihydrofolate <-> NADPH + H+ + Folate | cytosol | 1.5.1.3 | sag:SAG1314 | -
rxn32434_c: 5,6,7,8-Tetrahydrofolate:NAD+ oxidoreductase | NADH + H+ + Dihydrofolate <-> NAD + Tetrahydrofolate | cytosol | 1.5.1.3 | sag:SAG1314 | -